GCF_964248465.1 (pascalaldo/bigg_models_data): Threonine and Lysine Metabolism
Organism: an organism or community that the file does not name
13 reactions and 20 genes.
The model file names no subsystems; reactions are grouped by the subsystem or pathway that their identifiers have in BiGG, VMH, KEGG or MetaCyc, so a group may be only a fragment of its pathway.

1. Aspartate kinase (ASPK), EC 2.7.2.4
   L-Aspartate + ATP <=> 4-Phospho-L-aspartate + ADP  (cytosol)
   Genes: CLOINNGCF_964248465_02975 or CLOINNGCF_964248465_06210 or CLOINNGCF_964248465_17260 or CLOINNGCF_964248465_20295

2. Aspartate-semialdehyde dehydrogenase (ASAD), EC 1.2.1.11
   L-Aspartate 4-semialdehyde + Nicotinamide adenine dinucleotide phosphate + Phosphate <=> 4-Phospho-L-aspartate + H+ + Nicotinamide adenine dinucleotide phosphate - reduced  (cytosol)
   Genes: CLOINNGCF_964248465_17265

3. Homoserine dehydrogenase (NADPH) (HSDy), EC 1.1.1.3
   L-Homoserine + Nicotinamide adenine dinucleotide phosphate <=> L-Aspartate 4-semialdehyde + H+ + Nicotinamide adenine dinucleotide phosphate - reduced  (cytosol)
   Genes: CLOINNGCF_964248465_17255

4. Dihydrodipicolinate synthase (DHDPS)
   L-Aspartate 4-semialdehyde + Pyruvate => 2,3-Dihydrodipicolinate + 2 H2O + H+  (cytosol)
   Genes: CLOINNGCF_964248465_01165 or CLOINNGCF_964248465_02965 or CLOINNGCF_964248465_08430

5. Dihydrodipicolinate reductase (NADPH) (DHDPRy), EC 1.3.1.26
   2,3-Dihydrodipicolinate + H+ + Nicotinamide adenine dinucleotide phosphate - reduced => Nicotinamide adenine dinucleotide phosphate + 2,3,4,5-Tetrahydrodipicolinate  (cytosol)
   Genes: CLOINNGCF_964248465_02960

6. Tetrahydrodipicolinate succinylase (THDPS), EC 2.3.1.117
   H2O + Succinyl-CoA + 2,3,4,5-Tetrahydrodipicolinate => Coenzyme A + N-Succinyl-2-L-amino-6-oxoheptanedioate  (cytosol)
   Genes: CLOINNGCF_964248465_02955

7. Succinyldiaminopimelate transaminase (SDPTA), EC 2.6.1.17
   2-Oxoglutarate + N-Succinyl-LL-2,6-diaminoheptanedioate <=> L-Glutamate + N-Succinyl-2-L-amino-6-oxoheptanedioate  (cytosol)
   Genes: CLOINNGCF_964248465_09305 or CLOINNGCF_964248465_19880

8. Homoserine kinase (HSK), EC 2.7.1.39
   ATP + L-Homoserine => ADP + H+ + O-Phospho-L-homoserine  (cytosol)
   Genes: CLOINNGCF_964248465_17245

9. Threonine synthase (THRS), EC 4.2.3.1
   H2O + O-Phospho-L-homoserine => Phosphate + L-Threonine  (cytosol)
   Genes: CLOINNGCF_964248465_17250

10. Threonine aldolase (THRA), EC 4.1.2.48, 4.1.2.5
   L-Threonine => Acetaldehyde + Glycine  (cytosol)
   Genes: CLOINNGCF_964248465_12185

11. Succinyl-diaminopimelate desuccinylase (SDPDS), EC 3.5.1.18
   H2O + N-Succinyl-LL-2,6-diaminoheptanedioate => LL-2,6-Diaminoheptanedioate + Succinate  (cytosol)
   Genes: CLOINNGCF_964248465_01110 or CLOINNGCF_964248465_02995

12. Diaminopimelate epimerase (DAPE), EC 5.1.1.7
   LL-2,6-Diaminoheptanedioate <=> Meso-2,6-Diaminoheptanedioate  (cytosol)
   Genes: CLOINNGCF_964248465_02970

13. Diaminopimelate decarboxylase (DAPDC), EC 4.1.1.20
   Meso-2,6-Diaminoheptanedioate + H+ => CO2 + L-Lysine  (cytosol)
   Genes: CLOINNGCF_964248465_02980

Genes: CLOINNGCF_964248465_17265, CLOINNGCF_964248465_02975, CLOINNGCF_964248465_06210, CLOINNGCF_964248465_17260, CLOINNGCF_964248465_20295, CLOINNGCF_964248465_02980, CLOINNGCF_964248465_02970, CLOINNGCF_964248465_02960, CLOINNGCF_964248465_01165, CLOINNGCF_964248465_02965, CLOINNGCF_964248465_08430, CLOINNGCF_964248465_17255, CLOINNGCF_964248465_17245, CLOINNGCF_964248465_01110, CLOINNGCF_964248465_02995, CLOINNGCF_964248465_09305, CLOINNGCF_964248465_19880, CLOINNGCF_964248465_02955, CLOINNGCF_964248465_12185, CLOINNGCF_964248465_17250